One subsystem of Bacillus_amyloliquefaciens_strain_ONU_553_SEED_model (emmamglass/reconstructor), a genome-scale metabolic model of Bacillus amyloliquefaciens: 23 reactions and 36 genes.
The model file names no subsystems; reactions are grouped by the subsystem or pathway that their identifiers have in BiGG, VMH, KEGG or MetaCyc, so a group may be only a fragment of its pathway.

reaction | equation | compartment | EC | gene rule | PMID
ATP oxaloacetate carboxy lyase transphosphorylatingphosphoenolpyruvate forming | ATP + Oxaloacetate -> ADP + CO2 + Phosphoenolpyruvate | cytosol_0 | 4.1.1.49 | fig|1390.556.peg.2885 | -
ITP oxaloacetate carboxy lyase adding ITP phosphoenolpyruvate forming | Oxaloacetate + ITP <-> CO2 + Phosphoenolpyruvate + IDP | cytosol_0 | 4.1.1.32 | fig|1390.556.peg.1637 | -
ATP pyruvate 2 O phosphotransferase | ATP + Pyruvate <-> ADP + Phosphoenolpyruvate + H+ | cytosol_0 | 2.7.1.40 | fig|1390.556.peg.2746 | -
2 phospho D glycerate hydro lyase phosphoenolpyruvate forming | 2-Phospho-D-glycerate <-> H2O + Phosphoenolpyruvate | cytosol_0 | 4.2.1.11 | fig|1390.556.peg.3242 or fig|1390.556.peg.2904 | -
Salicin 6-phosphate glucohydrolase | H2O + Salicin-6P -> beta-D-Glucose 6-phosphate + Saligenin | cytosol_0 | 3.2.1.86 | (fig|1390.556.peg.2038 or fig|1390.556.peg.3709 or fig|1390.556.peg.3779 or fig|1390.556.peg.3724 or fig|1390.556.peg.318) or (fig|1390.556.peg.3724 or fig|1390.556.peg.318 or fig|1390.556.peg.3709 or fig|1390.556.peg.3779 or fig|1390.556.peg.2038) | -
beta-D-Glucose 6-phosphate ketol-isomerase | beta-D-Glucose 6-phosphate <-> D-fructose-6-phosphate | cytosol_0 | 5.3.1.9 | fig|1390.556.peg.2947 | -
ATP beta D glucose 6 phosphotransferase | ATP + beta-D-Glucose <-> ADP + H+ + beta-D-Glucose 6-phosphate | cytosol_0 | 2.7.1.1, 2.7.1.2 | fig|1390.556.peg.2417 | -
alpha-D-Glucose 6-phosphate ketol-isomerase | D-glucose-6-phosphate <-> beta-D-Glucose 6-phosphate | cytosol_0 | 5.1.3.15, 5.3.1.9 | fig|1390.556.peg.2947 | -
GTP oxaloacetate carboxy lyase adding GTPphosphoenolpyruvate forming | Oxaloacetate + GTP -> CO2 + GDP + Phosphoenolpyruvate | cytosol_0 | 4.1.1.32 | fig|1390.556.peg.1637 | -
(S)-Lactate:NAD+ oxidoreductase | NAD + L-Lactate <-> NADH + Pyruvate + H+ | cytosol_0 | 1.1.1.27 | fig|1390.556.peg.285 or fig|1390.556.peg.285 | -
pyruvate thiamin diphosphate acetaldehydetransferase decarboxylating | Pyruvate + TPP + H+ -> CO2 + 2-Hydroxyethyl-ThPP | cytosol_0 | 1.2.4.1, 2.2.1.6, 4.1.1.1 | (fig|1390.556.peg.2652 and fig|1390.556.peg.2653) or fig|1390.556.peg.3452 or (fig|1390.556.peg.1524 and fig|1390.556.peg.1523) | -
2-(alpha-Hydroxyethyl)thiamine diphosphate:lipoamide | Lipoamide + 2-Hydroxyethyl-ThPP <-> TPP + S-Acetyldihydrolipoamide | cytosol_0 | 1.2.4.1 | fig|1390.556.peg.1524 and fig|1390.556.peg.1523 | -
acetyl-CoA:enzyme N6-(dihydrolipoyl)lysine S-acetyltransferase | Acetyl-CoA + Dihydrolipoamide <-> CoA + S-Acetyldihydrolipoamide | cytosol_0 | 2.3.1.12 | fig|1390.556.peg.1525 or fig|1390.556.peg.863 | -
D-Glucose-1-phosphate:D-glucose-1-phosphate 6-phosphotransferase | 2 H+ + 2 Glucose-1-phosphate <-> D-Glucose + alpha-D-glucose-1,6-biphosphate | cytosol_0 | 2.7.1.41 | fig|1390.556.peg.1891 | -
Arbutin 6-phosphate glucohydrolase | H2O + Arbutin-6P -> Quinol + beta-D-Glucose 6-phosphate | cytosol_0 | 3.2.1.86 | (fig|1390.556.peg.2038 or fig|1390.556.peg.3779 or fig|1390.556.peg.3709 or fig|1390.556.peg.318 or fig|1390.556.peg.3724) or (fig|1390.556.peg.3709 or fig|1390.556.peg.3779 or fig|1390.556.peg.2038 or fig|1390.556.peg.3724 or fig|1390.556.peg.318) | -
2-Phospho-D-glycerate 2,3-phosphomutase | 2-Phospho-D-glycerate <-> 3-Phosphoglycerate | cytosol_0 | 5.4.2.1, 5.4.2.11, 5.4.2.12 | fig|1390.556.peg.3243 | -
ATP:3-phospho-D-glycerate 1-phosphotransferase | ATP + 3-Phosphoglycerate <-> ADP + 1,3-Bisphospho-D-glycerate | cytosol_0 | 2.7.2.3 | fig|1390.556.peg.3245 | -
D-Glyceraldehyde-3-phosphate:NAD+ oxidoreductase(phosphorylating) | NAD + Phosphate + Glyceraldehyde3-phosphate <-> NADH + H+ + 1,3-Bisphospho-D-glycerate | cytosol_0 | 1.2.1.12, 1.2.1.59 | fig|1390.556.peg.3247 | -
D-Glyceraldehyde-3-phosphate:NADP+ oxidoreductase(phosphorylating) | NADPH + H+ + 1,3-Bisphospho-D-glycerate -> NADP + Phosphate + Glyceraldehyde3-phosphate | cytosol_0 | 1.2.1.13, 1.2.1.59 | fig|1390.556.peg.380 | -
D glyceraldehyde 3 phosphate aldose ketose isomerase | Glyceraldehyde3-phosphate <-> Glycerone-phosphate | cytosol_0 | 5.3.1.1 | fig|1390.556.peg.3808 or fig|1390.556.peg.3244 | -
Ethanol:NAD+ oxidoreductase | NAD + Ethanol <-> NADH + H+ + Acetaldehyde | cytosol_0 | 1.1.1.1, 1.1.1.71 | (fig|1390.556.peg.537 or fig|1390.556.peg.1956 or fig|1390.556.peg.1835) or (fig|1390.556.peg.1835 or fig|1390.556.peg.537 or fig|1390.556.peg.1956) | -
Acetaldehyde:NAD+ oxidoreductase | H2O + NAD + Acetaldehyde -> NADH + Acetate + 2 H+ | cytosol_0 | 1.2.1.3, 1.2.1.5 | fig|1390.556.peg.3827 or fig|1390.556.peg.2789 or fig|1390.556.peg.2005 or fig|1390.556.peg.787 | -
alpha-D-Glucose 1-phosphate 1,6-phosphomutase | Glucose-1-phosphate <-> D-glucose-6-phosphate | cytosol_0 | 5.4.2.2, 5.4.2.5 | fig|1390.556.peg.980 or fig|1390.556.peg.1259 | -

Genes: fig|1390.556.peg.2885, fig|1390.556.peg.1524, fig|1390.556.peg.1523, fig|1390.556.peg.1637, fig|1390.556.peg.2746, fig|1390.556.peg.2038, fig|1390.556.peg.3709, fig|1390.556.peg.3779, fig|1390.556.peg.3724, fig|1390.556.peg.318, fig|1390.556.peg.3247, fig|1390.556.peg.3827, fig|1390.556.peg.2789, fig|1390.556.peg.2005, fig|1390.556.peg.787, fig|1390.556.peg.2947, fig|1390.556.peg.285, fig|1390.556.peg.3808, fig|1390.556.peg.3244, fig|1390.556.peg.1525, fig|1390.556.peg.863, fig|1390.556.peg.2417, fig|1390.556.peg.1891, fig|1390.556.peg.3245, fig|1390.556.peg.3243, fig|1390.556.peg.537, fig|1390.556.peg.1956, fig|1390.556.peg.1835, fig|1390.556.peg.2652, fig|1390.556.peg.2653, fig|1390.556.peg.3452, fig|1390.556.peg.3242, fig|1390.556.peg.2904, fig|1390.556.peg.380, fig|1390.556.peg.980, fig|1390.556.peg.1259

Subsystem: Glycolysis / Gluconeogenesis